# Isoleucine Biosynthesis (SMP0400087)

Organism: Mitsuokella jalaludinii DSM 13811
Category: Metabolite Pathway / Metabolic
Propagated by homology from SMP0000838

## Summary
Isoleucine biosynthesis begins with L-threonine from the threonine biosynthesis pathway. L-threonine interacts with threonine dehydratase biosynthetic releasing water, a hydrogen ion and (2Z)-2-aminobut-2-enoate. The latter is isomerized into a 2-iminobutanoate which interacts with water and a hydrogen ion spontaneously, resulting in the release of ammonium and 2-ketobutyric acid. 2-ketobutyric acid reacts with pyruvic acid and hydrogen ions through an acetohydroxybutanoate synthase / acetolactate synthase 2 resulting in carbon dioxide and (S)-2-Aceto-2-hydroxybutanoic acid. (S)-2-Aceto-2-hydroxybutanoic acid is reduced by an NADPH driven acetohydroxy acid isomeroreductase releasing NADP and acetohydroxy acid isomeroreductase. The latter compound is dehydrated by a dihydroxy acid dehydratase resulting in 3-methyl-2-oxovaleric acid. This compound reacts in a reversible reaction with L-glutamic acid through a Branched-chain-amino-acid aminotransferase resulting in oxoglutaric acid and L-isoleucine. L-isoleucine can also be transported into the cytoplasm through two different methods: a branched chain amino acid ABC transporter or a branched chain amino acid transporter BrnQy.